GCF_964063755.1_Latilactobacillus_sakei_CIRM-BIA1912_protein_gapfilled_noO2_appliedMedium (Shinzen31/content): Exchange and demand reactions
Organism: an organism or community that the file does not name
77 reactions.

Boundary reactions, extracellular space, both ways: Ca2+; Zn2+; Putrescine; Mg; BIOT; Heme; Calomide; Uracil; Riboflavin; Mn2+; fe3; Thiamin; Cl-; Ubiquinone-8; BET; K+; Cu2+; Spermidine; Enterobactin; Fe-enterochlin; H+; Sucrose; Glycerol; O2; L-methionine R-oxide; Sorbitol; D-Mannose; Co2+; L-Glutamate; Na+; crotonobetaine; GLUM; ARSENOBETAINE; L-Methionine S-oxide; GLCN; CELB; Cd2+; XAN; L-Methionine; HYXN; Xylose; N-Acetyl-D-glucosamine; D-Glucose; Allantoin; D-Methionine; Choline; Citrate; Pb; L-Glutamine; Hg2+; Gly-Cys; Carnitine; L-Arginine; Ornithine; Butyro-betaine; L-Arabinose; Vitamin B12; Salicin; Cytosine; L-Aspartate; D-Ribose; L-Lysine; Phosphate; D-Fructose; Dulcose; Methanol; Choline sulfate; CO2; Galactose; D-Mannitol; TRHL; Cbl; H2O; Maltose; Ursin.

Boundary reactions, extracellular space, leaves the system: Cobinamide.

Boundary reactions, cytosol, leaves the system: Biomass.